1261061.4 (emmamglass/Gardnerella_Pangenome): Valine, leucine and isoleucine degradation
Organism: Gardnerella pickettii JCP7719
4 reactions and 3 genes.
The model file names no subsystems; reactions are grouped by the subsystem or pathway that their identifiers have in BiGG, VMH, KEGG or MetaCyc, so a group may be only a fragment of its pathway.
Identifiers like gvh:HMPREF9231_0304 are KEGG genes, often of other species, which seem to stand in for this genome's matching genes.

1. Propionyl-Coa Carboxylase, EC 6.4.1.3
   ATP + Propionyl-CoA + H2CO3 => D-methylmalonyl-CoA + ADP + Phosphate + H+  (cytosol)
   Genes: gvh:HMPREF9231_0304 or gvg:HMPREF0421_21230

2. Valine Transaminase, EC 2.6.1.42, 2.6.1.6
   L-Valine + 2-Oxoglutarate <=> 3-Methyl-2-oxobutanoate + L-Glutamate  (cytosol)
   Genes: gva:HMPREF0424_0858

3. Isoleucine Transaminase, EC 2.6.1.42
   2-Oxoglutarate + L-Isoleucine <=> 3MOP + L-Glutamate  (cytosol)
   Genes: gva:HMPREF0424_0858

4. BRANCHED-CHAINAMINOTRANSFERLEU-RXN, EC 2.6.1.42, 2.6.1.6, 2.6.1.67
   2-Oxoglutarate + L-Leucine <=> 4MOP + L-Glutamate  (cytosol)
   Genes: gva:HMPREF0424_0858

Genes: gvh:HMPREF9231_0304, gvg:HMPREF0421_21230, gva:HMPREF0424_0858